Database (ssbio/AraRoot): Porphyrin and chlorophyll metabolism
Organism: Arabidopsis thaliana
7 reactions and 7 genes.
The model file names no subsystems; reactions are grouped by the subsystem or pathway that their identifiers have in BiGG, VMH, KEGG or MetaCyc, so a group may be only a fragment of its pathway.

1. porphobilinogen:(4-[2-carboxyethyl]-3-[carboxymethyl]pyrrol-2-yl)methyltransferase (hydrolysing);
   4 Porphobilinogen + H2O -> 4 NH3 + Hydroxymethylbilane  (cytosol)
   Genes: HEMC [AT5G08280]

2. protoheme ferro-lyase (protoporphyrin-forming)
   Protoporphyrin + Fe2+ -> Heme + 2 H+  (cytosol)
   Genes: FC1 [AT5G26030]

3. Coproporphyrinogen:oxygen oxidoreductase(decarboxylating)
   Protoporphyrinogen IX + 2 H2O + 2 CO2 -> Coproporphyrinogen III + Oxygen + 2 H+  (cytosol)
   Genes: LIN2 [AT1G03475]

4. chlorophyllide-a:phytyl-diphosphate phytyltransferase
   Chlorophyll a + Diphosphate -> Chlorophyllide + Phytyl diphosphate + 2 H+  (cytosol)
   Genes: G4 [AT3G51820]

5. coproporphyrinogen-III:S-adenosyl-L-methionine
   2 CO2 + L-Methionine + H+ + Protoporphyrinogen IX + 5'-Deoxyadenosine -> S-Adenosyl-L-methionine + Coproporphyrinogen III  (cytosol)
   Genes: AT5G63290

6. S-Adenosyl-L-methionine:uroporphyrin-III C-methyltransferase
   Uroporphyrinogen III + 2 S-Adenosyl-L-methionine -> Precorrin 2 + 2 S-Adenosyl-L-homocysteine + H+  (cytosol)
   Genes: UPM1 [AT5G40850]

7. choline,reduced-ferredoxin:oxygen oxidoreductase
   Heme A + 2 H+ -> Heme O  (cytosol)
   Genes: COX15 [AT5G56090]

Genes: HEMC, FC1, UPM1, LIN2, G4, AT5G63290, COX15